HS (PaulineGHG/aucomana): pyridoxal 5'-phosphate biosynthesis I
Organism: an organism or community that the file does not name
7 reactions and 8 genes.

- H+ + pyruvate + D-glyceraldehyde 3-phosphate => 1-deoxy-D-xylulose 5-phosphate + CO2 in the cytosol. 1-deoxy-D-xylulose-5-phosphate synthase, encoded by CP000802_1_0490.
- 1-deoxy-D-xylulose 5-phosphate + 3-amino-1-hydroxyacetone 1-phosphate => H+ + pyridoxine 5'-phosphate + phosphate + 2 H2O in the cytosol. pyridoxine 5'-phosphate synthase, encoded by CP000802_1_2710.
- dioxygen + pyridoxine 5'-phosphate => hydrogen peroxide + pyridoxal 5'-phosphate in the cytosol. pyridoxamine 5'-phosphate oxidase, encoded by CP000802_1_1706.
- D-erythrose 4-phosphate + NAD+ + H2O => NADH + 4-phospho-D-erythronate + 2 H+ in the cytosol. D-erythrose-4-phosphate dehydrogenase, encoded by CP000802_1_3082.
- NAD+ + 4-phospho-D-erythronate => H+ + (3R)-3-hydroxy-2-oxo-4 phosphooxybutanoate + NADH in the cytosol. erythronate-4-phosphate dehydrogenase, encoded by CP000802_1_2460.
- 4-phosphooxy-L-threonine + 2-oxoglutarate <=> (3R)-3-hydroxy-2-oxo-4 phosphooxybutanoate + L-glutamate in the cytosol. leucyl/phenylalanyl-tRNA--protein transferase, encoded by (CP000802_1_1010) or (CP000802_1_0986).
- 4-phosphooxy-L-threonine + NAD+ => 3-amino-1-hydroxyacetone 1-phosphate + CO2 + NADH in the cytosol. 4-hydroxythreonine-4-phosphate dehydrogenase, encoded by CP000802_1_0058.

Genes: CP000802_1_0490, CP000802_1_3082, CP000802_1_2460, CP000802_1_2710, CP000802_1_1706, CP000802_1_1010, CP000802_1_0986, CP000802_1_0058